Ethylbenzene degradation in Shigella flexneri serotype X (strain 2002017)
Subsystem of Path2Models BMID000000142334, a genome-scale metabolic model of Shigella flexneri serotype X (strain 2002017). It holds 2 reactions and 3 genes.
The model assigns no subsystems; reactions are grouped by the KEGG pathway of their KEGG reaction, so a group may be only a fragment of its pathway. Arrows are two-way because the pipeline did not curate directions.

1. R05506, EC 2.3.1.-, 2.3.1.16
   CoA + 3-oxo-3-phenylpropionyl-CoA ⇌ acetyl-CoA(4-) + benzoyl-CoA  (intracellular)
   Genes: SFxv_2665

2. R05440, EC 1.14.12.-
   H(+) + NADH(2-) + ethylbenzene + dioxygen ⇌ cis-1,2-dihydro-3-ethylcatechol + NAD(+)  (intracellular)
   Genes: SFxv_2843 or SFxv_2845

Genes: SFxv_2665, SFxv_2843, SFxv_2845